One subsystem of KBase model GCF_000973545.1, a genome-scale metabolic model of Blochmannia endosymbiont of Camponotus (Colobopsis) obliquus: 8 reactions and 5 genes.
The model file names no subsystems; reactions are grouped by the subsystem or pathway that their identifiers have in BiGG, VMH, KEGG or MetaCyc, so a group may be only a fragment of its pathway.

1. rxn03012, EC 3.5.99.-
   L-2-Amino-6-oxopimelate => H2O + H+ + tetrahydrodipicolinate  (cytosol)

2. Succinyl-CoA:2,3,4,5-tetrahydropyridine-2,6-dicarboxylate N-succinyltransferase, EC 2.3.1.117
   CoA + N-Succinyl-L-2-amino-6-oxopimelate => H2O + Succinyl-CoA + tetrahydrodipicolinate  (cytosol)
   Genes: BOBLI757_RS01360

3. N-Succinyl-LL-2,6-diaminoheptanedioate amidohydrolase, EC 3.5.1.18
   H2O + N-Succinyl-L-2,6-diaminopimelate <=> Succinate + LL-2,6-Diaminopimelate  (cytosol)
   Genes: BOBLI757_RS02600

4. LL-2,6-Diaminoheptanedioate 2-epimerase, EC 5.1.1.7
   LL-2,6-Diaminopimelate <=> meso-2,6-Diaminopimelate  (cytosol)
   Genes: BOBLI757_RS02925

5. UDP-N-acetylmuramoyl-L-alanyl-D-glutamate:(L)-meso-2,6-diaminoheptanedioate gamma-ligase (ADP-forming), EC 6.3.2.13
   ATP + meso-2,6-Diaminopimelate + UDP-N-acetylmuramoyl-L-alanyl-D-glutamate => ADP + Phosphate + H+ + UDP-N-acetylmuramoyl-L-alanyl-D-gamma-glutamyl-meso-2-6-diaminopimelate  (cytosol)
   Genes: BOBLI757_RS00675

6. UDP-N-acetylmuramoyl-L-alanyl-D-glutamyl-meso-2,6-diaminoheptanedioate:D-alanyl-D-alanine ligase(ADP-forming), EC 6.3.2.10, 6.3.2.15
   ATP + Ala-Ala + UDP-N-acetylmuramoyl-L-alanyl-D-gamma-glutamyl-meso-2-6-diaminopimelate => ADP + Phosphate + H+ + UDP-N-acetylmuramoyl-L-alanyl-D-glutamyl-6-carboxy-L-lysyl-D-alanyl- D-alanine  (cytosol)

7. meso-2,6-diaminoheptanedioate carboxy-lyase (L-lysine-forming), EC 4.1.1.20
   H+ + meso-2,6-Diaminopimelate => CO2 + L-Lysine  (cytosol)
   Genes: BOBLI757_RS01325

8. 2,3,4,5-Tetrahydrodipicolinate:NADP+ oxidoreductase, EC 1.3.1.26
   NADPH + H+ + Dihydrodipicolinate => NADP + tetrahydrodipicolinate  (cytosol)

Genes: BOBLI757_RS02925, BOBLI757_RS00675, BOBLI757_RS01325, BOBLI757_RS01360, BOBLI757_RS02600

Subsystem: Lysine biosynthesis